One subsystem of AGORA2 Escherichia coli p0305293 8, a genome-scale metabolic model of Escherichia coli p0305293 8, version 2.01: 1144 reactions (part 5 of 5).

927. L-Rhamnose diffusion extracellular to periplasm
   L-Rhamnose [extracellular space] <-> L-Rhamnose [periplasm]

928. L-rhamnose transport via proton symport, periplasmatic
   H+ [periplasm] + L-Rhamnose [periplasm] <-> H+ [cytosol] + L-Rhamnose [cytosol]

929. SKF 104557 Carbamyl Glucuronide diffusion extracellular to periplasm
   SKF 104557 Carbamyl Glucuronide [extracellular space] <-> SKF 104557 Carbamyl Glucuronide [periplasm]

930. Glucuronate transport in via proton symport SKF 104557 Carbamyl Glucuronide, periplasmatic
   H+ [periplasm] + SKF 104557 Carbamyl Glucuronide [periplasm] -> H+ [cytosol] + SKF 104557 Carbamyl Glucuronide [cytosol]

931. beta-glucuronidase reaction product export SKF 104557  (N-Despropyl Ropinirole), periplasmatic
   SKF 104557 (N-Despropyl Ropinirole) [cytosol] -> SKF 104557 (N-Despropyl Ropinirole) [periplasm]

932. SKF 104557  (N-Despropyl Ropinirole) diffusion extracellular to periplasm
   SKF 104557 (N-Despropyl Ropinirole) [extracellular space] <-> SKF 104557 (N-Despropyl Ropinirole) [periplasm]

933. SKF 96990 Glucuronide diffusion extracellular to periplasm
   SKF 96990 Glucuronide [extracellular space] <-> SKF 96990 Glucuronide [periplasm]

934. Glucuronate transport in via proton symport SKF 96990 Glucuronide, periplasmatic
   H+ [periplasm] + SKF 96990 Glucuronide [periplasm] -> H+ [cytosol] + SKF 96990 Glucuronide [cytosol]

935. beta-glucuronidase reaction product export SKF 96990, periplasmatic
   SKF 96990 [cytosol] -> SKF 96990 [periplasm]

936. SKF 96990 diffusion extracellular to periplasm
   SKF 96990 [extracellular space] <-> SKF 96990 [periplasm]

937. SKF 89124 Glucuronide diffusion extracellular to periplasm
   SKF 89124 Glucuronide [extracellular space] <-> SKF 89124 Glucuronide [periplasm]

938. Glucuronate transport in via proton symport SKF 89124 Glucuronide, periplasmatic
   H+ [periplasm] + SKF 89124 Glucuronide [periplasm] -> H+ [cytosol] + SKF 89124 Glucuronide [cytosol]

939. beta-glucuronidase reaction product export Hydroxy Ropinirole, periplasmatic
   Hydroxy Ropinirole [cytosol] -> Hydroxy Ropinirole [periplasm]

940. Hydroxy Ropinirole diffusion extracellular to periplasm
   Hydroxy Ropinirole [extracellular space] <-> Hydroxy Ropinirole [periplasm]

941. rosuvastatin-glucuronide diffusion extracellular to periplasm
   rosuvastatin-glucuronide [extracellular space] <-> rosuvastatin-glucuronide [periplasm]

942. Glucuronate transport in via proton symport rosuvastatin-glucuronide, periplasmatic
   H+ [periplasm] + rosuvastatin-glucuronide [periplasm] -> H+ [cytosol] + rosuvastatin-glucuronide [cytosol]

943. beta-glucuronidase reaction product export rosuvastatin, periplasmatic
   rosuvastatin [cytosol] -> rosuvastatin [periplasm]

944. rosuvastatin diffusion extracellular to periplasm
   rosuvastatin [extracellular space] <-> rosuvastatin [periplasm]

945. R-6-Hydroxywarfarin Glucuronate diffusion extracellular to periplasm
   R-6-Hydroxywarfarin Glucuronate [extracellular space] <-> R-6-Hydroxywarfarin Glucuronate [periplasm]

946. Glucuronate transport in via proton symport R-6-Hydroxywarfarin Glucuronate, periplasmatic
   R-6-Hydroxywarfarin Glucuronate [periplasm] + H+ [periplasm] -> R-6-Hydroxywarfarin Glucuronate [cytosol] + H+ [cytosol]

947. beta-glucuronidase reaction product export R-6-Hydroxywarfarin, periplasmatic
   R-6-Hydroxywarfarin [cytosol] -> R-6-Hydroxywarfarin [periplasm]

948. R-6-Hydroxywarfarin diffusion extracellular to periplasm
   R-6-Hydroxywarfarin [extracellular space] <-> R-6-Hydroxywarfarin [periplasm]

949. R-7-Hydroxy Warfarin Glucuronate diffusion extracellular to periplasm
   R-7-Hydroxy Warfarin Glucuronate [extracellular space] <-> R-7-Hydroxy Warfarin Glucuronate [periplasm]

950. Glucuronate transport in via proton symport R-7-Hydroxy Warfarin Glucuronate, periplasmatic
   R-7-Hydroxy Warfarin Glucuronate [periplasm] + H+ [periplasm] -> R-7-Hydroxy Warfarin Glucuronate [cytosol] + H+ [cytosol]

951. beta-glucuronidase reaction product export R-7-Hydroxywarfarin, periplasmatic
   R-7-Hydroxywarfarin [cytosol] -> R-7-Hydroxywarfarin [periplasm]

952. R-7-Hydroxywarfarin diffusion extracellular to periplasm
   R-7-Hydroxywarfarin [extracellular space] <-> R-7-Hydroxywarfarin [periplasm]

953. R-8-Hydroxywarfarin Glucuronate diffusion extracellular to periplasm
   R-8-Hydroxywarfarin Glucuronate [extracellular space] <-> R-8-Hydroxywarfarin Glucuronate [periplasm]

954. Glucuronate transport in via proton symport R-8-Hydroxywarfarin Glucuronate, periplasmatic
   R-8-Hydroxywarfarin Glucuronate [periplasm] + H+ [periplasm] -> R-8-Hydroxywarfarin Glucuronate [cytosol] + H+ [cytosol]

955. beta-glucuronidase reaction product export R-8-Hydroxywarfarin, periplasmatic
   R-8-Hydroxywarfarin [cytosol] -> R-8-Hydroxywarfarin [periplasm]

956. R-8-Hydroxywarfarin diffusion extracellular to periplasm
   R-8-Hydroxywarfarin [extracellular space] <-> R-8-Hydroxywarfarin [periplasm]

957. Salicin diffusion extracellular to periplasm
   Salicin [extracellular space] <-> Salicin [periplasm]

958. salicin transport via PEP:Pyr PTS, periplasmatic
   Phosphoenolpyruvate [cytosol] + Salicin [periplasm] -> Pyruvate [cytosol] + Salicin 6-phosphate [cytosol]

959. D-glucitol diffusion extracellular to periplasm
   D-glucitol [extracellular space] <-> D-glucitol [periplasm]

960. D sorbitol transport via PEPPyr PTS, periplasmatic
   Phosphoenolpyruvate [cytosol] + D-glucitol [periplasm] -> Pyruvate [cytosol] + D-Sorbitol 6-phosphate [cytosol]

961. beta-glucuronidase reaction product export Sb-611855 (Intermediate Of M3), periplasmatic
   Sb-611855 (Intermediate Of M3) [cytosol] -> Sb-611855 (Intermediate Of M3) [periplasm]

962. Sb-611855 (Intermediate Of M3) diffusion extracellular to periplasm
   Sb-611855 (Intermediate Of M3) [extracellular space] <-> Sb-611855 (Intermediate Of M3) [periplasm]

963. beta-glucuronidase reaction product export Sb_Y (Intermediate Of M4), periplasmatic
   Sb_Y (Intermediate Of M4) [cytosol] -> Sb_Y (Intermediate Of M4) [periplasm]

964. Sb_Y (Intermediate Of M4) diffusion extracellular to periplasm
   Sb_Y (Intermediate Of M4) [extracellular space] <-> Sb_Y (Intermediate Of M4) [periplasm]

965. SCH 488128 diffusion extracellular to periplasm
   SCH 488128 [extracellular space] <-> SCH 488128 [periplasm]

966. Glucuronate transport in via proton symport SCH 488128, periplasmatic
   H+ [periplasm] + SCH 488128 [periplasm] -> H+ [cytosol] + SCH 488128 [cytosol]

967. SCH 57871 Glucuronide diffusion extracellular to periplasm
   SCH 57871 Glucuronide [extracellular space] <-> SCH 57871 Glucuronide [periplasm]

968. Glucuronate transport in via proton symport SCH 57871 Glucuronide, periplasmatic
   H+ [periplasm] + SCH 57871 Glucuronide [periplasm] -> H+ [cytosol] + SCH 57871 Glucuronide [cytosol]

969. beta-glucuronidase reaction product export SCH 57871, periplasmatic
   SCH 57871 [cytosol] -> SCH 57871 [periplasm]

970. SCH 57871 diffusion extracellular to periplasm
   SCH 57871 [extracellular space] <-> SCH 57871 [periplasm]

971. selenite diffusion extracellular to periplasm
   selenite [extracellular space] <-> selenite [periplasm]

972. selenate diffusion extracellular to periplasm
   selenate [extracellular space] <-> selenate [periplasm]

973. D-serine diffusion extracellular to periplasm
   D-serine [extracellular space] <-> D-serine [periplasm]

974. d_Serine transport via proton symport, periplasmatic
   H+ [periplasm] + D-serine [periplasm] <-> H+ [cytosol] + D-serine [cytosol]

975. L-serine diffusion extracellular to periplasm
   L-serine [extracellular space] <-> L-serine [periplasm]

976. Major Facilitator (Mfs) Tcdb:2.A.18.8.1, periplasmatic
   H+ [periplasm] + L-serine [periplasm] -> H+ [cytosol] + L-serine [cytosol]

977. Major Facilitator (Mfs) Tcdb:2.A.1.44.1, periplasmatic
   L-serine [periplasm] <-> L-serine [cytosol]

978. Nw 1689 Acyl Glucuronide diffusion extracellular to periplasm
   Nw 1689 Acyl Glucuronide [extracellular space] <-> Nw 1689 Acyl Glucuronide [periplasm]

979. Glucuronate transport in via proton symport Nw 1689 Acyl Glucuronide, periplasmatic
   H+ [periplasm] + Nw 1689 Acyl Glucuronide [periplasm] -> H+ [cytosol] + Nw 1689 Acyl Glucuronide [cytosol]

980. beta-glucuronidase reaction product export Nw 1689 (N-Dealkylated Safinamide), periplasmatic
   Nw 1689 (N-Dealkylated Safinamide) [cytosol] -> Nw 1689 (N-Dealkylated Safinamide) [periplasm]

981. Nw 1689 (N-Dealkylated Safinamide) diffusion extracellular to periplasm
   Nw 1689 (N-Dealkylated Safinamide) [extracellular space] <-> Nw 1689 (N-Dealkylated Safinamide) [periplasm]

982. Sulfathiazole Glucuronide diffusion extracellular to periplasm
   Sulfathiazole Glucuronide [extracellular space] <-> Sulfathiazole Glucuronide [periplasm]

983. Glucuronate transport in via proton symport Sulfathiazole Glucuronide, periplasmatic
   H+ [periplasm] + Sulfathiazole Glucuronide [periplasm] -> H+ [cytosol] + Sulfathiazole Glucuronide [cytosol]

984. beta-glucuronidase reaction product export Sulfathiazole, periplasmatic
   Sulfathiazole [cytosol] -> Sulfathiazole [periplasm]

985. Sulfathiazole diffusion extracellular to periplasm
   Sulfathiazole [extracellular space] <-> Sulfathiazole [periplasm]

986. Siroheme diffusion extracellular to periplasm
   Siroheme [extracellular space] <-> Siroheme [periplasm]

987. Siroheme transport via ABC system, periplasmatic
   ATP [cytosol] + H2O [cytosol] + Siroheme [periplasm] -> ADP [cytosol] + H+ [cytosol] + phosphate [cytosol] + Siroheme [cytosol]

988. simvastatin-acyl-glucuronide diffusion extracellular to periplasm
   simvastatin-acyl-glucuronide [extracellular space] <-> simvastatin-acyl-glucuronide [periplasm]

989. Glucuronate transport in via proton symport simvastatin-acyl-glucuronide, periplasmatic
   H+ [periplasm] + simvastatin-acyl-glucuronide [periplasm] -> H+ [cytosol] + simvastatin-acyl-glucuronide [cytosol]

990. 2-Sulfamoylacetylphenol Glucuronide diffusion extracellular to periplasm
   2-Sulfamoylacetylphenol Glucuronide [extracellular space] <-> 2-Sulfamoylacetylphenol Glucuronide [periplasm]

991. Glucuronate transport in via proton symport 2-Sulfamoylacetylphenol Glucuronide, periplasmatic
   H+ [periplasm] + 2-Sulfamoylacetylphenol Glucuronide [periplasm] -> H+ [cytosol] + 2-Sulfamoylacetylphenol Glucuronide [cytosol]

992. beta-glucuronidase reaction product export 2-Sulfamoylacetylphenol, periplasmatic
   2-Sulfamoylacetylphenol [cytosol] -> 2-Sulfamoylacetylphenol [periplasm]

993. 2-Sulfamoylacetylphenol diffusion extracellular to periplasm
   2-Sulfamoylacetylphenol [extracellular space] <-> 2-Sulfamoylacetylphenol [periplasm]

994. beta-glucuronidase reaction product export simvastatin dihydroxy acid form, periplasmatic
   simvastatin dihydroxy acid form [cytosol] -> simvastatin dihydroxy acid form [periplasm]

995. simvastatin dihydroxy acid form diffusion extracellular to periplasm
   simvastatin dihydroxy acid form [extracellular space] <-> simvastatin dihydroxy acid form [periplasm]

996. SN38 glucuronide diffusion extracellular to periplasm
   SN38 glucuronide [extracellular space] <-> SN38 glucuronide [periplasm]

997. Glucuronate transport in via proton symport SN38 glucuronide, periplasmatic
   H+ [periplasm] + SN38 glucuronide [periplasm] -> H+ [cytosol] + SN38 glucuronide [cytosol]

998. beta-glucuronidase reaction product export SN-38 (active metabolite of irinotecan), periplasmatic
   SN-38 [cytosol] -> SN-38 [periplasm]

999. SN-38 diffusion extracellular to periplasm
   SN-38 [extracellular space] <-> SN-38 [periplasm]

1000. sulfate diffusion extracellular to periplasm
   sulfate [extracellular space] <-> sulfate [periplasm]

1001. sulfate transport in via proton symport, periplasmatic
   H+ [periplasm] + sulfate [periplasm] <-> H+ [cytosol] + sulfate [cytosol]

1002. sulfate transport via ABC system, periplasmatic, EC 3.6.3.25
   ATP [cytosol] + H2O [cytosol] + sulfate [periplasm] -> ADP [cytosol] + H+ [cytosol] + phosphate [cytosol] + sulfate [cytosol]

1003. Spermidine diffusion extracellular to periplasm
   Spermidine [extracellular space] <-> Spermidine [periplasm]

1004. spermidine transport via ABC system, periplasmatic, EC 3.6.3.31
   ATP [cytosol] + H2O [cytosol] + Spermidine [periplasm] -> ADP [cytosol] + H+ [cytosol] + phosphate [cytosol] + Spermidine [cytosol]

1005. Sulfinpyrazone Glucuronide diffusion extracellular to periplasm
   Sulfinpyrazone Glucuronide [extracellular space] <-> Sulfinpyrazone Glucuronide [periplasm]

1006. Glucuronate transport in via proton symport Sulfinpyrazone Glucuronide, periplasmatic
   H+ [periplasm] + Sulfinpyrazone Glucuronide [periplasm] -> H+ [cytosol] + Sulfinpyrazone Glucuronide [cytosol]

1007. Sulfinpyrazone Sulfone Glucuronide diffusion extracellular to periplasm
   Sulfinpyrazone Sulfone Glucuronide [extracellular space] <-> Sulfinpyrazone Sulfone Glucuronide [periplasm]

1008. Glucuronate transport in via proton symport Sulfinpyrazone Sulfone Glucuronide, periplasmatic
   H+ [periplasm] + Sulfinpyrazone Sulfone Glucuronide [periplasm] -> H+ [cytosol] + Sulfinpyrazone Sulfone Glucuronide [cytosol]

1009. beta-glucuronidase reaction product export Sulfinpyrazone Sulfone, periplasmatic
   Sulfinpyrazone Sulfone [cytosol] -> Sulfinpyrazone Sulfone [periplasm]

1010. Sulfinpyrazone Sulfone diffusion extracellular to periplasm
   Sulfinpyrazone Sulfone [extracellular space] <-> Sulfinpyrazone Sulfone [periplasm]

1011. beta-glucuronidase reaction product export Sulfinpyrazone, periplasmatic
   Sulfinpyrazone [cytosol] -> Sulfinpyrazone [periplasm]

1012. Sulfinpyrazone diffusion extracellular to periplasm
   Sulfinpyrazone [extracellular space] <-> Sulfinpyrazone [periplasm]

1013. Sitagliptin M3 (Ether Glucuronide Conjugate Of A Hydroxylated Derivative) diffusion extracellular to periplasm
   Sitagliptin M3 (Ether Glucuronide Conjugate Of A Hydroxylated Derivative) [extracellular space] <-> Sitagliptin M3 (Ether Glucuronide Conjugate Of A Hydroxylated Derivative) [periplasm]

1014. Glucuronate transport in via proton symport Sitagliptin M3 (Ether Glucuronide Conjugate Of A Hydroxylated Derivative), periplasm... <Preview truncated at 128 characters>
   H+ [periplasm] + Sitagliptin M3 (Ether Glucuronide Conjugate Of A Hydroxylated Derivative) [periplasm] -> H+ [cytosol] + Sitagliptin M3 (Ether Glucuronide Conjugate Of A Hydroxylated Derivative) [cytosol]

1015. Sitagliptin M4 (N-Carbomyl Glucuronide Conjugate) diffusion extracellular to periplasm
   Sitagliptin M4 (N-Carbomyl Glucuronide Conjugate) [extracellular space] <-> Sitagliptin M4 (N-Carbomyl Glucuronide Conjugate) [periplasm]

1016. Glucuronate transport in via proton symport Sitagliptin M4 (N-Carbomyl Glucuronide Conjugate), periplasmatic
   H+ [periplasm] + Sitagliptin M4 (N-Carbomyl Glucuronide Conjugate) [periplasm] -> H+ [cytosol] + Sitagliptin M4 (N-Carbomyl Glucuronide Conjugate) [cytosol]

1017. beta-glucuronidase reaction product export Sitagliptin, periplasmatic
   Sitagliptin [cytosol] -> Sitagliptin [periplasm]

1018. Sitagliptin diffusion extracellular to periplasm
   Sitagliptin [extracellular space] <-> Sitagliptin [periplasm]

1019. Sucrose diffusion extracellular to periplasm
   Sucrose [extracellular space] <-> Sucrose [periplasm]

1020. sucrose transport via PEP:Pyr PTS, periplasmatic
   Phosphoenolpyruvate [cytosol] + Sucrose [periplasm] -> Pyruvate [cytosol] + Sucrose 6-phosphate [cytosol]

1021. sulfoacetate diffusion extracellular to periplasm
   sulfoacetate [extracellular space] <-> sulfoacetate [periplasm]

1022. sulfoacetate transport via ABC system, periplasmatic
   ATP [cytosol] + H2O [cytosol] + sulfoacetate [periplasm] -> ADP [cytosol] + H+ [cytosol] + phosphate [cytosol] + sulfoacetate [cytosol]

1023. S-4-Hydroxywarfarin Glucuronate diffusion extracellular to periplasm
   S-4-Hydroxywarfarin Glucuronate [extracellular space] <-> S-4-Hydroxywarfarin Glucuronate [periplasm]

1024. Glucuronate transport in via proton symport S-4-Hydroxywarfarin Glucuronate, periplasmatic
   S-4-Hydroxywarfarin Glucuronate [periplasm] + H+ [periplasm] -> S-4-Hydroxywarfarin Glucuronate [cytosol] + H+ [cytosol]

1025. beta-glucuronidase reaction product export S-4-Hydroxywarfarin, periplasmatic
   S-4-Hydroxywarfarin [cytosol] -> S-4-Hydroxywarfarin [periplasm]

1026. S-4-Hydroxywarfarin diffusion extracellular to periplasm
   S-4-Hydroxywarfarin [extracellular space] <-> S-4-Hydroxywarfarin [periplasm]

1027. S-6-Hydroxywarfarin Glucuronate diffusion extracellular to periplasm
   S-6-Hydroxywarfarin Glucuronate [extracellular space] <-> S-6-Hydroxywarfarin Glucuronate [periplasm]

1028. Glucuronate transport in via proton symport S-6-Hydroxywarfarin Glucuronate, periplasmatic
   S-6-Hydroxywarfarin Glucuronate [periplasm] + H+ [periplasm] -> S-6-Hydroxywarfarin Glucuronate [cytosol] + H+ [cytosol]

1029. beta-glucuronidase reaction product export S-6-Hydroxywarfarin, periplasmatic
   S-6-Hydroxywarfarin [cytosol] -> S-6-Hydroxywarfarin [periplasm]

1030. S-6-Hydroxywarfarin diffusion extracellular to periplasm
   S-6-Hydroxywarfarin [extracellular space] <-> S-6-Hydroxywarfarin [periplasm]

1031. D-Tagaturonate diffusion extracellular to periplasm
   D-Tagaturonate [extracellular space] <-> D-Tagaturonate [periplasm]

1032. D-Tagaturonate transport via ABC system, periplasmatic
   ATP [cytosol] + H2O [cytosol] + D-Tagaturonate [periplasm] -> ADP [cytosol] + H+ [cytosol] + phosphate [cytosol] + D-Tagaturonate [cytosol]

1033. N-(2-Methyl-3-Chlorophenyl)-Anthranilic Acid diffusion extracellular to periplasm
   N-(2-Methyl-3-Chlorophenyl)-Anthranilic Acid [extracellular space] <-> N-(2-Methyl-3-Chlorophenyl)-Anthranilic Acid [periplasm]

1034. Glucuronate transport in via proton symport N-(2-Methyl-3-Chlorophenyl)-Anthranilic Acid, periplasmatic
   H+ [periplasm] + N-(2-Methyl-3-Chlorophenyl)-Anthranilic Acid [periplasm] -> H+ [cytosol] + N-(2-Methyl-3-Chlorophenyl)-Anthranilic Acid [cytosol]

1035. Taurine diffusion extracellular to periplasm
   Taurine [extracellular space] <-> Taurine [periplasm]

1036. taurine transport via ABC system, periplasmatic, EC 3.6.3.36
   ATP [cytosol] + H2O [cytosol] + Taurine [periplasm] -> ADP [cytosol] + H+ [cytosol] + phosphate [cytosol] + Taurine [cytosol]

1037. Troglitazone Glucuronide diffusion extracellular to periplasm
   Troglitazone Glucuronide [extracellular space] <-> Troglitazone Glucuronide [periplasm]

1038. Glucuronate transport in via proton symport Troglitazone Glucuronide, periplasmatic
   H+ [periplasm] + Troglitazone Glucuronide [periplasm] -> H+ [cytosol] + Troglitazone Glucuronide [cytosol]

1039. beta-glucuronidase reaction product export Troglitazone, periplasmatic
   Troglitazone [cytosol] -> Troglitazone [periplasm]

1040. Troglitazone diffusion extracellular to periplasm
   Troglitazone [extracellular space] <-> Troglitazone [periplasm]

1041. Tetrahydrofolate secretion, periplasmatic
   5,6,7,8-Tetrahydrofolate [cytosol] -> 5,6,7,8-Tetrahydrofolate [periplasm]

1042. 5,6,7,8-Tetrahydrofolate diffusion extracellular to periplasm
   5,6,7,8-Tetrahydrofolate [extracellular space] <-> 5,6,7,8-Tetrahydrofolate [periplasm]

1043. Thiamin diffusion extracellular to periplasm
   Thiamin [extracellular space] <-> Thiamin [periplasm]

1044. thiamine transport via ABC system, periplasmatic
   ATP [cytosol] + H2O [cytosol] + Thiamin [periplasm] -> ADP [cytosol] + H+ [cytosol] + phosphate [cytosol] + Thiamin [cytosol]

1045. Thiamine export via diffusion, periplasmatic
   Thiamin [cytosol] -> Thiamin [periplasm]

1046. L-threonine diffusion extracellular to periplasm
   L-threonine [extracellular space] <-> L-threonine [periplasm]

1047. L-threonine reversible transport via proton symport, periplasmatic
   H+ [periplasm] + L-threonine [periplasm] <-> H+ [cytosol] + L-threonine [cytosol]

1048. beta-glucuronidase reaction product export thiomethyl-sulphoxide-conjugate-acetaminophen, periplasmatic
   thiomethyl-sulphoxide-conjugate-acetaminophen [cytosol] -> thiomethyl-sulphoxide-conjugate-acetaminophen [periplasm]

1049. thiomethyl-sulphoxide-conjugate-acetaminophen diffusion extracellular to periplasm
   thiomethyl-sulphoxide-conjugate-acetaminophen [extracellular space] <-> thiomethyl-sulphoxide-conjugate-acetaminophen [periplasm]

1050. Thymidine diffusion extracellular to periplasm
   Thymidine [extracellular space] <-> Thymidine [periplasm]

1051. Thymidine Transport in via Proton Symport Reversible, periplasmatic
   H+ [periplasm] + Thymidine [periplasm] <-> H+ [cytosol] + Thymidine [cytosol]

1052. Thymidine Transport in via Sodium Symport, periplasmatic
   Sodium [periplasm] + Thymidine [periplasm] -> Sodium [cytosol] + Thymidine [cytosol]

1053. beta-glucuronidase reaction product export Tolfenamic Acid 1A, periplasmatic
   Tolfenamic Acid 1A [cytosol] -> Tolfenamic Acid 1A [periplasm]

1054. Tolfenamic Acid 1A diffusion extracellular to periplasm
   Tolfenamic Acid 1A [extracellular space] <-> Tolfenamic Acid 1A [periplasm]

1055. beta-glucuronidase reaction product export Tolfenamic Acid 1B, periplasmatic
   Tolfenamic Acid 1B [cytosol] -> Tolfenamic Acid 1B [periplasm]

1056. Tolfenamic Acid 1B diffusion extracellular to periplasm
   Tolfenamic Acid 1B [extracellular space] <-> Tolfenamic Acid 1B [periplasm]

1057. beta-glucuronidase reaction product export Tolfenamic Acid 1X, periplasmatic
   Tolfenamic Acid 1X [cytosol] -> Tolfenamic Acid 1X [periplasm]

1058. Tolfenamic Acid 1X diffusion extracellular to periplasm
   Tolfenamic Acid 1X [extracellular space] <-> Tolfenamic Acid 1X [periplasm]

1059. beta-glucuronidase reaction product export Tolfenamic Acid 2A, periplasmatic
   Tolfenamic Acid 2A [cytosol] -> Tolfenamic Acid 2A [periplasm]

1060. Tolfenamic Acid 2A diffusion extracellular to periplasm
   Tolfenamic Acid 2A [extracellular space] <-> Tolfenamic Acid 2A [periplasm]

1061. beta-glucuronidase reaction product export Tolfenamic Acid 2, periplasmatic
   Tolfenamic Acid 2 [cytosol] -> Tolfenamic Acid 2 [periplasm]

1062. Tolfenamic Acid 2 diffusion extracellular to periplasm
   Tolfenamic Acid 2 [extracellular space] <-> Tolfenamic Acid 2 [periplasm]

1063. beta-glucuronidase reaction product export Tolfenamic Acid 3, periplasmatic
   Tolfenamic Acid 3 [cytosol] -> Tolfenamic Acid 3 [periplasm]

1064. Tolfenamic Acid 3 diffusion extracellular to periplasm
   Tolfenamic Acid 3 [extracellular space] <-> Tolfenamic Acid 3 [periplasm]

1065. beta-glucuronidase reaction product export Tolfenamic Acid 4, periplasmatic
   Tolfenamic Acid 4 [cytosol] -> Tolfenamic Acid 4 [periplasm]

1066. Tolfenamic Acid 4 diffusion extracellular to periplasm
   Tolfenamic Acid 4 [extracellular space] <-> Tolfenamic Acid 4 [periplasm]

1067. N-(2-Hydroxymethyl-3-Chlorophenyl)-Anthranilic Acid  diffusion extracellular to periplasm
   N-(2-Hydroxymethyl-3-Chlorophenyl)-Anthranilic Acid [extracellular space] <-> N-(2-Hydroxymethyl-3-Chlorophenyl)-Anthranilic Acid [periplasm]

1068. Glucuronate transport in via proton symport N-(2-Hydroxymethyl-3-Chlorophenyl)-Anthranilic Acid, periplasmatic
   H+ [periplasm] + N-(2-Hydroxymethyl-3-Chlorophenyl)-Anthranilic Acid [periplasm] -> H+ [cytosol] + N-(2-Hydroxymethyl-3-Chlorophenyl)-Anthranilic Acid [cytosol]

1069. N-(2-Hydroxymethyl-3-Chloro-4-Hydroxyphenyl)-Anthranilic Acid  diffusion extracellular to periplasm
   N-(2-Hydroxymethyl-3-Chloro-4-Hydroxyphenyl)-Anthranilic Acid [extracellular space] <-> N-(2-Hydroxymethyl-3-Chloro-4-Hydroxyphenyl)-Anthranilic Acid [periplasm]

1070. Glucuronate transport in via proton symport N-(2-Hydroxymethyl-3-Chloro-4-Hydroxyphenyl)-Anthranilic Acid, periplasmatic
   H+ [periplasm] + N-(2-Hydroxymethyl-3-Chloro-4-Hydroxyphenyl)-Anthranilic Acid [periplasm] -> H+ [cytosol] + N-(2-Hydroxymethyl-3-Chloro-4-Hydroxyphenyl)-Anthranilic Acid [cytosol]

1071. N-(2-Formyl-3-Chlorophenyl) Anthranilic Acid  diffusion extracellular to periplasm
   N-(2-Formyl-3-Chlorophenyl) Anthranilic Acid [extracellular space] <-> N-(2-Formyl-3-Chlorophenyl) Anthranilic Acid [periplasm]

1072. Glucuronate transport in via proton symport N-(2-Formyl-3-Chlorophenyl) Anthranilic Acid, periplasmatic
   H+ [periplasm] + N-(2-Formyl-3-Chlorophenyl) Anthranilic Acid [periplasm] -> H+ [cytosol] + N-(2-Formyl-3-Chlorophenyl) Anthranilic Acid [cytosol]

1073. Tolfenamic Acid M4A diffusion extracellular to periplasm
   Tolfenamic Acid M4A [extracellular space] <-> Tolfenamic Acid M4A [periplasm]

1074. Glucuronate transport in via proton symport Tolfenamic Acid M4A, periplasmatic
   H+ [periplasm] + Tolfenamic Acid M4A [periplasm] -> H+ [cytosol] + Tolfenamic Acid M4A [cytosol]

1075. N-(2-Methyl-3- Chloro-4-Hydroxyphenyl)-Anthranilic Acid  diffusion extracellular to periplasm
   N-(2-Methyl-3- Chloro-4-Hydroxyphenyl)-Anthranilic Acid [extracellular space] <-> N-(2-Methyl-3- Chloro-4-Hydroxyphenyl)-Anthranilic Acid [periplasm]

1076. Glucuronate transport in via proton symport N-(2-Methyl-3- Chloro-4-Hydroxyphenyl)-Anthranilic Acid, periplasmatic
   H+ [periplasm] + N-(2-Methyl-3- Chloro-4-Hydroxyphenyl)-Anthranilic Acid [periplasm] -> H+ [cytosol] + N-(2-Methyl-3- Chloro-4-Hydroxyphenyl)-Anthranilic Acid [cytosol]

1077. Tolfenamic Acid M5A diffusion extracellular to periplasm
   Tolfenamic Acid M5A [extracellular space] <-> Tolfenamic Acid M5A [periplasm]

1078. Glucuronate transport in via proton symport Tolfenamic Acid M5A, periplasmatic
   H+ [periplasm] + Tolfenamic Acid M5A [periplasm] -> H+ [cytosol] + Tolfenamic Acid M5A [cytosol]

1079. Tolfenamic Acid M5B diffusion extracellular to periplasm
   Tolfenamic Acid M5B [extracellular space] <-> Tolfenamic Acid M5B [periplasm]

1080. Glucuronate transport in via proton symport Tolfenamic Acid M5B, periplasmatic
   H+ [periplasm] + Tolfenamic Acid M5B [periplasm] -> H+ [cytosol] + Tolfenamic Acid M5B [cytosol]

1081. N-(2-Methyl-3-Chloro-5-Hydroxyphenyl)-Anthranilic Acid  diffusion extracellular to periplasm
   N-(2-Methyl-3-Chloro-5-Hydroxyphenyl)-Anthranilic Acid [extracellular space] <-> N-(2-Methyl-3-Chloro-5-Hydroxyphenyl)-Anthranilic Acid [periplasm]

1082. Glucuronate transport in via proton symport N-(2-Methyl-3-Chloro-5-Hydroxyphenyl)-Anthranilic Acid, periplasmatic
   H+ [periplasm] + N-(2-Methyl-3-Chloro-5-Hydroxyphenyl)-Anthranilic Acid [periplasm] -> H+ [cytosol] + N-(2-Methyl-3-Chloro-5-Hydroxyphenyl)-Anthranilic Acid [cytosol]

1083. beta-glucuronidase reaction product export N-(2-Methyl-3-Chloro-5-Hydroxyphenyl)-Anthranilic Acid, periplasmatic
   N-(2-Methyl-3-Chloro-5-Hydroxyphenyl)-Anthranilic Acid [cytosol] -> N-(2-Methyl-3-Chloro-5-Hydroxyphenyl)-Anthranilic Acid [periplasm]

1084. N-(2-Carboxy-3-Chlorophenyl)-Anthranilic Acid  diffusion extracellular to periplasm
   N-(2-Carboxy-3-Chlorophenyl)-Anthranilic Acid [extracellular space] <-> N-(2-Carboxy-3-Chlorophenyl)-Anthranilic Acid [periplasm]

1085. Glucuronate transport in via proton symport N-(2-Carboxy-3-Chlorophenyl)-Anthranilic Acid, periplasmatic
   H+ [periplasm] + N-(2-Carboxy-3-Chlorophenyl)-Anthranilic Acid [periplasm] -> H+ [cytosol] + N-(2-Carboxy-3-Chlorophenyl)-Anthranilic Acid [cytosol]

1086. N-(2-Methyl-3-Chloro-4-Metoxyphenyl)-Anthranilic Acid  diffusion extracellular to periplasm
   N-(2-Methyl-3-Chloro-4-Metoxyphenyl)-Anthranilic Acid [extracellular space] <-> N-(2-Methyl-3-Chloro-4-Metoxyphenyl)-Anthranilic Acid [periplasm]

1087. Glucuronate transport in via proton symport N-(2-Methyl-3-Chloro-4-Metoxyphenyl)-Anthranilic Acid, periplasmatic
   H+ [periplasm] + N-(2-Methyl-3-Chloro-4-Metoxyphenyl)-Anthranilic Acid [periplasm] -> H+ [cytosol] + N-(2-Methyl-3-Chloro-4-Metoxyphenyl)-Anthranilic Acid [cytosol]

1088. beta-glucuronidase reaction product export Tolfenamic Acid, periplasmatic
   Tolfenamic Acid [cytosol] -> Tolfenamic Acid [periplasm]

1089. Tolfenamic Acid diffusion extracellular to periplasm
   Tolfenamic Acid [extracellular space] <-> Tolfenamic Acid [periplasm]

1090. Telmisartan Glucuronide diffusion extracellular to periplasm
   Telmisartan Glucuronide [extracellular space] <-> Telmisartan Glucuronide [periplasm]

1091. Glucuronate transport in via proton symport Telmisartan Glucuronide, periplasmatic
   H+ [periplasm] + Telmisartan Glucuronide [periplasm] -> H+ [cytosol] + Telmisartan Glucuronide [cytosol]

1092. beta-glucuronidase reaction product export Telmisartan, periplasmatic
   Telmisartan [cytosol] -> Telmisartan [periplasm]

1093. Telmisartan diffusion extracellular to periplasm
   Telmisartan [extracellular space] <-> Telmisartan [periplasm]

1094. beta-glucuronidase reaction product export thiomethyl-conjugate-acetaminophen, periplasmatic
   thiomethyl-conjugate-acetaminophen [cytosol] -> thiomethyl-conjugate-acetaminophen [periplasm]

1095. thiomethyl-conjugate-acetaminophen diffusion extracellular to periplasm
   thiomethyl-conjugate-acetaminophen [extracellular space] <-> thiomethyl-conjugate-acetaminophen [periplasm]

1096. Trimethylamine N-oxide diffusion extracellular to periplasm
   Trimethylamine N-oxide [extracellular space] <-> Trimethylamine N-oxide [periplasm]

1097. trimethylamine diffusion extracellular to periplasm
   trimethylamine [extracellular space] <-> trimethylamine [periplasm]

1098. Tolcapone N-Acetyl Amino Glucuronide diffusion extracellular to periplasm
   Tolcapone N-Acetyl Amino Glucuronide [extracellular space] <-> Tolcapone N-Acetyl Amino Glucuronide [periplasm]

1099. Glucuronate transport in via proton symport Tolcapone N-Acetyl Amino Glucuronide, periplasmatic
   H+ [periplasm] + Tolcapone N-Acetyl Amino Glucuronide [periplasm] -> H+ [cytosol] + Tolcapone N-Acetyl Amino Glucuronide [cytosol]

1100. beta-glucuronidase reaction product export Tolcapone N-Acetyl Amino Metabolite, periplasmatic
   Tolcapone N-Acetyl Amino Metabolite [cytosol] -> Tolcapone N-Acetyl Amino Metabolite [periplasm]

1101. Tolcapone N-Acetyl Amino Metabolite diffusion extracellular to periplasm
   Tolcapone N-Acetyl Amino Metabolite [extracellular space] <-> Tolcapone N-Acetyl Amino Metabolite [periplasm]

1102. Tolcapone Amine Glucuronide diffusion extracellular to periplasm
   Tolcapone Amine Glucuronide [extracellular space] <-> Tolcapone Amine Glucuronide [periplasm]

1103. Glucuronate transport in via proton symport Tolcapone Amine Glucuronide, periplasmatic
   H+ [periplasm] + Tolcapone Amine Glucuronide [periplasm] -> H+ [cytosol] + Tolcapone Amine Glucuronide [cytosol]

1104. beta-glucuronidase reaction product export Tolcapone Amine Derivative, periplasmatic
   Tolcapone Amine Derivative [cytosol] -> Tolcapone Amine Derivative [periplasm]

1105. Tolcapone Amine Derivative diffusion extracellular to periplasm
   Tolcapone Amine Derivative [extracellular space] <-> Tolcapone Amine Derivative [periplasm]

1106. Tolcapone 3-Beta-D-Glucuronide diffusion extracellular to periplasm
   Tolcapone 3-Beta-D-Glucuronide [extracellular space] <-> Tolcapone 3-Beta-D-Glucuronide [periplasm]

1107. Glucuronate transport in via proton symport Tolcapone 3-Beta-D-Glucuronide, periplasmatic
   H+ [periplasm] + Tolcapone 3-Beta-D-Glucuronide [periplasm] -> H+ [cytosol] + Tolcapone 3-Beta-D-Glucuronide [cytosol]

1108. beta-glucuronidase reaction product export Tolcapone?Ñ?è, periplasmatic
   Tolcapone [cytosol] -> Tolcapone [periplasm]

1109. Tolcapone?Ñ?è diffusion extracellular to periplasm
   Tolcapone [extracellular space] <-> Tolcapone [periplasm]

1110. beta-glucuronidase reaction product export Tempol Hydroxylamine, periplasmatic
   Tempol Hydroxylamine [cytosol] -> Tempol Hydroxylamine [periplasm]

1111. Tempol Hydroxylamine diffusion extracellular to periplasm
   Tempol Hydroxylamine [extracellular space] <-> Tempol Hydroxylamine [periplasm]

1112. Tempol 1-O-Glucuronide And 4-O-Glucoside diffusion extracellular to periplasm
   Tempol 1-O-Glucuronide And 4-O-Glucoside [extracellular space] <-> Tempol 1-O-Glucuronide And 4-O-Glucoside [periplasm]

1113. Glucuronate transport in via proton symport Tempol 1-O-Glucuronide And 4-O-Glucoside, periplasmatic
   H+ [periplasm] + Tempol 1-O-Glucuronide And 4-O-Glucoside [periplasm] -> H+ [cytosol] + Tempol 1-O-Glucuronide And 4-O-Glucoside [cytosol]

1114. Tempol 4-O-Glucuronide diffusion extracellular to periplasm
   Tempol 4-O-Glucuronide [extracellular space] <-> Tempol 4-O-Glucuronide [periplasm]

1115. Glucuronate transport in via proton symport Tempol 4-O-Glucuronide, periplasmatic
   H+ [periplasm] + Tempol 4-O-Glucuronide [periplasm] -> H+ [cytosol] + Tempol 4-O-Glucuronide [cytosol]

1116. beta-glucuronidase reaction product export Tempol 4-O-Glucoside, periplasmatic
   Tempol 4-O-Glucoside [cytosol] -> Tempol 4-O-Glucoside [periplasm]

1117. Tempol 4-O-Glucoside diffusion extracellular to periplasm
   Tempol 4-O-Glucoside [extracellular space] <-> Tempol 4-O-Glucoside [periplasm]

1118. Trehalose diffusion extracellular to periplasm
   Trehalose [extracellular space] <-> Trehalose [periplasm]

1119. trehalose transport via PEP:Pyr PTS, periplasmatic, EC 2.7.1.69
   Phosphoenolpyruvate [cytosol] + Trehalose [periplasm] -> Pyruvate [cytosol] + alpha,alpha-Trehalose 6-phosphate [cytosol]

1120. L-tryptophan diffusion extracellular to periplasm
   L-tryptophan [extracellular space] <-> L-tryptophan [periplasm]

1121. L-tryptophan reversible transport via proton symport, periplasmatic
   H+ [periplasm] + L-tryptophan [periplasm] <-> H+ [cytosol] + L-tryptophan [cytosol]

1122. thiomethyl-sulphoxide-acetaminophen-glucuronide diffusion extracellular to periplasm
   thiomethyl-sulphoxide-acetaminophen-glucuronide [extracellular space] <-> thiomethyl-sulphoxide-acetaminophen-glucuronide [periplasm]

1123. Glucuronate transport in via proton symport thiomethyl-sulphoxide-acetaminophen-glucuronide, periplasmatic
   H+ [periplasm] + thiomethyl-sulphoxide-acetaminophen-glucuronide [periplasm] -> H+ [cytosol] + thiomethyl-sulphoxide-acetaminophen-glucuronide [cytosol]

1124. thiosulfate(2-) diffusion extracellular to periplasm
   thiosulfate(2-) [extracellular space] <-> thiosulfate(2-) [periplasm]

1125. thiosulfate transport via ABC system, periplasmatic, EC 3.6.3.25
   ATP [cytosol] + H2O [cytosol] + thiosulfate(2-) [periplasm] -> ADP [cytosol] + H+ [cytosol] + phosphate [cytosol] + thiosulfate(2-) [cytosol]

1126. tetradecanoate (n-C14:0) diffusion extracellular to periplasm
   tetradecanoate (n-C14:0) [extracellular space] <-> tetradecanoate (n-C14:0) [periplasm]

1127. Tetradecanoate transport via proton symport, periplasmatic
   H+ [periplasm] + tetradecanoate (n-C14:0) [periplasm] -> H+ [cytosol] + tetradecanoate (n-C14:0) [cytosol]

1128. L-tyrosine diffusion extracellular to periplasm
   L-tyrosine [extracellular space] <-> L-tyrosine [periplasm]

1129. L-tyrosine reversible transport via proton symport, periplasmatic
   H+ [periplasm] + L-tyrosine [periplasm] <-> H+ [cytosol] + L-tyrosine [cytosol]

1130. uracil diffusion extracellular to periplasm
   uracil [extracellular space] <-> uracil [periplasm]

1131. uracil transport in via proton symport, periplasmatic
   H+ [periplasm] + uracil [periplasm] -> H+ [cytosol] + uracil [cytosol]

1132. Uridine diffusion extracellular to periplasm
   Uridine [extracellular space] <-> Uridine [periplasm]

1133. Uridine Transport in via Proton Symport Reversible, periplasmatic
   H+ [periplasm] + Uridine [periplasm] <-> H+ [cytosol] + Uridine [cytosol]

1134. Uridine Transport in via Sodium Symport, periplasmatic
   Sodium [periplasm] + Uridine [periplasm] -> Sodium [cytosol] + Uridine [cytosol]

1135. L-valine diffusion extracellular to periplasm
   L-valine [extracellular space] <-> L-valine [periplasm]

1136. L-valine transport via ABC system, periplasmatic
   ATP [cytosol] + H2O [cytosol] + L-valine [periplasm] -> ADP [cytosol] + H+ [cytosol] + phosphate [cytosol] + L-valine [cytosol]

1137. L-valine reversible transport via proton symport, periplasmatic
   H+ [periplasm] + L-valine [periplasm] <-> H+ [cytosol] + L-valine [cytosol]

1138. Xanthine diffusion extracellular to periplasm
   Xanthine [extracellular space] <-> Xanthine [periplasm]

1139. xanthine transport in via proton symport, periplasmatic
   H+ [periplasm] + Xanthine [periplasm] -> H+ [cytosol] + Xanthine [cytosol]

1140. aldehydo-D-xylose diffusion extracellular to periplasm
   aldehydo-D-xylose [extracellular space] <-> aldehydo-D-xylose [periplasm]

1141. D-xylose transport via ABC system, periplasmatic
   ATP [cytosol] + H2O [cytosol] + aldehydo-D-xylose [periplasm] -> ADP [cytosol] + H+ [cytosol] + phosphate [cytosol] + aldehydo-D-xylose [cytosol]

1142. D-Xylose Reversible Transport, periplasmatic
   aldehydo-D-xylose [periplasm] <-> aldehydo-D-xylose [cytosol]

1143. Zinc diffusion extracellular to periplasm
   Zinc [extracellular space] <-> Zinc [periplasm]

1144. zinc transport via ABC system, periplasmatic, EC 3.6.3.5
   ATP [cytosol] + H2O [cytosol] + Zinc [periplasm] -> ADP [cytosol] + H+ [cytosol] + phosphate [cytosol] + Zinc [cytosol]

Subsystem: Transport, periplasmatic